One subsystem of AGORA 1.03 Parabacteroides sp. D13, a genome-scale metabolic model of Parabacteroides sp. D13: 13 reactions and 12 genes.

reaction | equation | compartment | EC | gene rule | PMID
3,4-Dihydroxy-2-butanone-4-phosphate synthase | D-ribulose 5-phosphate(2-) → 3,4-dihydroxy-2-butanone 4-phosphate + Formate + H+ | cytosol | 4.1.99.12 | 563193.3.peg.327 | -
riboflavin synthase | 4-(1-D-Ribitylamino)-5-aminouracil + 3,4-dihydroxy-2-butanone 4-phosphate → 6,7-Dimethyl-8-(1-D-ribityl)lumazine + 2 H2O + phosphate | cytosol | 2.5.1.78, 2.5.1.9 | 563193.3.peg.3937 | -
riboflavin synthase | 2 6,7-Dimethyl-8-(1-D-ribityl)lumazine → 4-(1-D-Ribitylamino)-5-aminouracil + Riboflavin | cytosol | 2.5.1.9 | 563193.3.peg.3711 | -
Riboflavin Kinase | ATP + Riboflavin → ADP + FMN + H+ | cytosol | 2.7.1.26 | 563193.3.peg.81 | -
FMN Adenylyltransferase | ATP + FMN + H+ → FAD + Diphosphate | cytosol | 2.7.7.2 | 563193.3.peg.81 | -
FMN reductase | FMN + H+ + NADPH → Reduced FMN + NADP+ | cytosol | 1.5.1.-, 1.5.1.38, 1.5.1.39 | 563193.3.peg.3043 | -
Ferroxidase | 4 Fe2+ + 4 H+ + O2 → 4 Fe3+ + 2 H2O | cytosol | 1.16.3.1 | 563193.3.peg.1371 and 563193.3.peg.1374 | -
GTP cyclohydrolase II | GTP + 3 H2O → 2,5-Diamino-6-hydroxy-4-(5-phosphoribosylamino)-pyrimidine + Formate + 2 H+ + Diphosphate | cytosol | - | 563193.3.peg.327 | -
diaminohydroxyphosphoribosylaminopyrimidine deaminase | 2,5-Diamino-6-hydroxy-4-(5-phosphoribosylamino)-pyrimidine + H2O + H+ → 5-Amino-6-(5-phosphoribosylamino)uracil + Ammonium | cytosol | - | 563193.3.peg.542 | -
5-amino-6-(5-phosphoribosylamino)uracil reductase | 5-Amino-6-(5-phosphoribosylamino)uracil + H+ + NADPH → 5-Amino-6-(5-phosphoribitylamino)uracil + NADP+ | cytosol | 1.1.1.193 | 563193.3.peg.542 | -
pyrimidine phosphatase | 5-Amino-6-(5-phosphoribitylamino)uracil + H2O → 4-(1-D-Ribitylamino)-5-aminouracil + phosphate | cytosol | 3.1.3.-, 3.1.3.104 | - | -
GTP diphosphokinase | ATP + GTP → AMP + Guanosine 3-diphosphate 5-triphosphate + H+ | cytosol | 2.7.6.5 | 563193.3.peg.3113 or 563193.3.peg.3507 | -
5-Nucleotidase (dTMP) | H2O + NMN → phosphate + N-Ribosylnicotinamide | cytosol | 3.1.3.35, 3.1.3.5, 3.1.3.89 | 563193.3.peg.2183 or 563193.3.peg.3409 | -

Genes: 563193.3.peg.542, 563193.3.peg.327, 563193.3.peg.1371, 563193.3.peg.1374, 563193.3.peg.81, 563193.3.peg.3043, 563193.3.peg.3113, 563193.3.peg.3507, 563193.3.peg.2183, 563193.3.peg.3409, 563193.3.peg.3937, 563193.3.peg.3711

Subsystem: Vitamin B2 metabolism